Propanoate metabolism in Lacticaseibacillus paracasei subsp. paracasei 8700:2
Subsystem of Lactobacillus paracasei subsp. paracasei 8700:2 (Tjmoutinho/Lactobacillus), a genome-scale metabolic model of Lacticaseibacillus paracasei subsp. paracasei 8700:2. It holds 8 reactions and 11 genes.
The model file names no subsystems; reactions are grouped by the subsystem or pathway that their identifiers have in BiGG, VMH, KEGG or MetaCyc, so a group may be only a fragment of its pathway.

reaction | equation | compartment | EC | gene rule | PMID
(S)-2-Methyl-3-oxopropanoyl-CoA:pyruvate carboxyltransferase | Pyruvate + D-methylmalonyl-CoA <=> Oxaloacetate + Propionyl-CoA | cytosol | 2.1.3.1 | 537973_._8_._peg_._51 | -
Malonyl-CoA:pyruvate carboxytransferase | Pyruvate + Malonyl-CoA <=> Acetyl-CoA + Oxaloacetate | cytosol | 2.1.3.1 | 537973_._8_._peg_._51 | -
propanoyl-CoA:formate C-propanoyltransferase | CoA + 2-Oxobutyrate <=> Formate + Propionyl-CoA | cytosol | 2.3.1.-, 2.3.1.54 | 537973_._8_._peg_._97 | -
propanoyl-CoA:phosphate propanoyltransferase | Phosphate + Propionyl-CoA <=> CoA + Propionyl phosphate | cytosol | 2.3.1.-, 2.3.1.222, 2.3.1.8 | 537973_._8_._peg_._897 | -
ATP:propanoate phosphotransferase | ATP + Propionate <=> ADP + Propionyl phosphate | cytosol | 2.7.2.1, 2.7.2.15 | 537973_._8_._peg_._1312 or 537973_._8_._peg_._2174 | -
3-oxopropanoate:NADP+ oxidoreductase (CoA-malonylating) | NADP + CoA + 3-Oxopropanoate <=> NADPH + H+ + Malonyl-CoA | cytosol | 1.2.1.-, 1.2.1.18, 1.2.1.75 | 537973_._8_._peg_._1238 | -
(S)-Methylmalonyl-CoA hydrolase | H2O + D-methylmalonyl-CoA <=> CoA + H+ + Methylmalonate | cytosol | 3.1.2.17 | 537973_._8_._peg_._1795 | -
2-Hydroxybutyrate:NAD+ oxidoreductase | NAD + 2-Hydroxybutyrate <=> NADH + H+ + 2-Oxobutyrate | cytosol | 1.1.1.27 | 537973_._8_._peg_._1051 or 537973_._8_._peg_._1415 or 537973_._8_._peg_._195 or 537973_._8_._peg_._2562 | -

Genes: 537973_._8_._peg_._51, 537973_._8_._peg_._97, 537973_._8_._peg_._1238, 537973_._8_._peg_._897, 537973_._8_._peg_._1312, 537973_._8_._peg_._2174, 537973_._8_._peg_._1795, 537973_._8_._peg_._1051, 537973_._8_._peg_._1415, 537973_._8_._peg_._195, 537973_._8_._peg_._2562